Biosynthesis of vancomycin group antibiotics in Desulfovibrio africanus str. Walvis Bay
Subsystem of Path2Models BMID000000141461, a genome-scale metabolic model of Desulfovibrio africanus str. Walvis Bay. It holds 1 reaction and 3 genes.
The model assigns no subsystems; reactions are grouped by the KEGG pathway of their KEGG reaction, so a group may be only a fragment of its pathway. Arrows are two-way because the pipeline did not curate directions.

1. dTDPglucose 4,6-hydro-lyase (MNXR5009_i), EC 4.2.1.46
   H2O + dTDP-4-dehydro-6-deoxy-alpha-D-glucose <=> dTDP-alpha-D-glucose  (intracellular)
   Genes: Desaf_1013 or Desaf_2132 or Desaf_2306
   KEGG R06513

Genes: Desaf_1013, Desaf_2132, Desaf_2306